KBase model GCF_000025925.1: Transport
Organism: Xylanibacter ruminicola 23
47 reactions and 21 genes.
The model file names no subsystems; reactions are grouped by the subsystem or pathway that their identifiers have in BiGG, VMH, KEGG or MetaCyc, so a group may be only a fragment of its pathway.

reaction | equation | compartment | EC | gene rule | PMID
rxn05318_c0: ADNt2r | H+ [extracellular space] + Adenosine [extracellular space] <=> H+ [cytosol] + Adenosine [cytosol] | several | - | PRU_RS05550 | -
rxn10344_c0: Lead (Pb+2) ABC transporter | H2O [cytosol] + ATP [cytosol] + Pb [cytosol] => ADP [cytosol] + Phosphate [cytosol] + H+ [cytosol] + Pb [extracellular space] | several | - | PRU_RS01290 and PRU_RS03325 | -
rxn05542_c0: oligopeptide-transporting ATPase | H2O [cytosol] + ATP [cytosol] + L-alanylglycine [extracellular space] => ADP [cytosol] + Phosphate [cytosol] + H+ [cytosol] + L-alanylglycine [cytosol] | several | 3.6.3.23, 3.A.1.5.- | PRU_RS12950 | -
rxn09685_c0: deoxyuridine transport in via proton symport | H+ [extracellular space] + Deoxyuridine [extracellular space] <=> H+ [cytosol] + Deoxyuridine [cytosol] | several | - | PRU_RS05550 | -
rxn05545_c0: Dipeptide transport via ABC system (ala-thr) | H2O [cytosol] + ATP [cytosol] + ala-L-Thr-L [extracellular space] => ADP [cytosol] + Phosphate [cytosol] + H+ [cytosol] + ala-L-Thr-L [cytosol] | several | 3.A.1.5.- | PRU_RS12950 | -
rxn05541_c0: Dipeptide transport via ABC system (ala-glu) | H2O [cytosol] + ATP [cytosol] + ala-L-glu-L [extracellular space] => ADP [cytosol] + Phosphate [cytosol] + H+ [cytosol] + ala-L-glu-L [cytosol] | several | 3.A.1.5.- | PRU_RS12950 | -
rxn05316_c0: INSt2r | H+ [extracellular space] + Inosine [extracellular space] <=> H+ [cytosol] + Inosine [cytosol] | several | - | PRU_RS05550 | -
rxn05198_c0: Transport of cytidine, extracellular | H+ [extracellular space] + Cytidine [extracellular space] <=> H+ [cytosol] + Cytidine [cytosol] | several | - | PRU_RS05550 | -
rxn05200_c0: Transport of thymidine, extracellular | H+ [extracellular space] + Thymidine [extracellular space] <=> H+ [cytosol] + Thymidine [cytosol] | several | - | PRU_RS05550 | -
rxn05526_c0: chromate transport out via proton antiport | H+ [extracellular space] + chromate [cytosol] <=> H+ [cytosol] + chromate [extracellular space] | several | 2.A.51.-.- | PRU_RS13670 and PRU_RS13665 | -
rxn05539_c0: oligopeptide-transporting ATPase | H2O [cytosol] + ATP [cytosol] + Cys-Gly [extracellular space] => ADP [cytosol] + Phosphate [cytosol] + H+ [cytosol] + Cys-Gly [cytosol] | several | 3.6.3.23, 3.A.1.5.- | PRU_RS12950 | -
rxn05466_c0: Ammonia transport via diffusion | NH3 [extracellular space] <=> NH3 [cytosol] | several | - | PRU_RS10210 | -
rxn05535_c0: oligopeptide-transporting ATPase | H2O [cytosol] + ATP [cytosol] + Gly-Met [extracellular space] => ADP [cytosol] + Phosphate [cytosol] + H+ [cytosol] + Gly-Met [cytosol] | several | 3.6.3.23, 3.A.1.5.- | PRU_RS12950 | -
rxn10113_c0: cytochrome oxidase bo3 (ubiquinol-8: 2.5 protons) | 0.5 O2 [cytosol] + 2.5 H+ [cytosol] + Ubiquinol-8 [cytosol] => H2O [cytosol] + 2.5 H+ [extracellular space] + Ubiquinone-8 [cytosol] | several | - | (PRU_RS06550 and PRU_RS06555) or PRU_RS12510 | -
rxn05317_c0: Transport of deoxyadenosine, extracellular | H+ [extracellular space] + Deoxyadenosine [extracellular space] <=> H+ [cytosol] + Deoxyadenosine [cytosol] | several | - | PRU_RS05550 | -
rxn05533_c0: oligopeptide-transporting ATPase | H2O [cytosol] + ATP [cytosol] + ala-L-asp-L [extracellular space] => ADP [cytosol] + Phosphate [cytosol] + H+ [cytosol] + ala-L-asp-L [cytosol] | several | 3.6.3.23, 3.A.1.5.- | PRU_RS12950 | -
rxn05205_c0: Transport of deoxycytidine, extracellular | H+ [extracellular space] + Deoxycytidine [extracellular space] <=> H+ [cytosol] + Deoxycytidine [cytosol] | several | - | PRU_RS05550 | -
rxn12850_c0: Gly-Phe ABC transporters | H2O [cytosol] + ATP [cytosol] + Gly-Phe [extracellular space] => ADP [cytosol] + Phosphate [cytosol] + H+ [cytosol] + Gly-Phe [cytosol] | several | 3.A.1.5.- | PRU_RS12950 | -
rxn12848_c0: Gly-Cys ABC transporters | H2O [cytosol] + ATP [cytosol] + Gly-Cys [extracellular space] => ADP [cytosol] + Phosphate [cytosol] + H+ [cytosol] + Gly-Cys [cytosol] | several | 3.A.1.5.- | PRU_RS12950 | -
rxn09688_c0: deoxyguanosine transport in via proton symport | H+ [extracellular space] + Deoxyguanosine [extracellular space] <=> H+ [cytosol] + Deoxyguanosine [cytosol] | several | - | PRU_RS05550 | -
rxn05547_c0: oligopeptide-transporting ATPase | H2O [cytosol] + ATP [cytosol] + Gly-Gln [extracellular space] => ADP [cytosol] + Phosphate [cytosol] + H+ [cytosol] + Gly-Gln [cytosol] | several | 3.6.3.23, 3.A.1.5.- | PRU_RS12950 | -
rxn09687_c0: deoxyinosine transport in via proton symport | H+ [extracellular space] + Deoxyinosine [extracellular space] <=> H+ [cytosol] + Deoxyinosine [cytosol] | several | - | PRU_RS05550 | -
rxn05515_c0: ATP phosphohydrolase (vitamin B12-importing) | H2O [cytosol] + ATP [cytosol] + Vitamin B12r [extracellular space] => ADP [cytosol] + Phosphate [cytosol] + H+ [cytosol] + Vitamin B12r [cytosol] | several | 3.6.3.33 | PRU_RS05675 and PRU_RS13185 and PRU_RS12895 and PRU_RS05680 | -
rxn10571_c0: Mg2+-importing ATPase | H2O [cytosol] + ATP [cytosol] + Mg [extracellular space] => ADP [cytosol] + Phosphate [cytosol] + H+ [cytosol] + Mg [cytosol] | several | 3.6.3.2, 7.2.2.m | - | -
rxn12851_c0: Gly-Try ABC transporters | H2O [cytosol] + ATP [cytosol] + Gly-Tyr [extracellular space] => ADP [cytosol] + Phosphate [cytosol] + H+ [cytosol] + Gly-Tyr [cytosol] | several | 3.A.1.5.- | PRU_RS12950 | -
rxn05209_c0: Proton sodium antiport | H+ [cytosol] + Na+ [extracellular space] <=> H+ [extracellular space] + Na+ [cytosol] | several | - | PRU_RS00255 or PRU_RS00255 | -
rxn05204_c0: Guanosine ion-coupled transport | H+ [extracellular space] + Guanosine [extracellular space] <=> H+ [cytosol] + Guanosine [cytosol] | several | - | PRU_RS05550 | -
rxn10473_c0: chlorideion transport out via diffusion | Cl- [cytosol] <=> Cl- [extracellular space] | several | - | PRU_RS01155 | -
rxn05544_c0: oligopeptide-transporting ATPase | H2O [cytosol] + ATP [cytosol] + Ala-Leu [extracellular space] => ADP [cytosol] + Phosphate [cytosol] + H+ [cytosol] + Ala-Leu [cytosol] | several | 3.6.3.23, 3.A.1.5.- | PRU_RS12950 | -
rxn05537_c0: oligopeptide-transporting ATPase | H2O [cytosol] + ATP [cytosol] + gly-asp-L [extracellular space] => ADP [cytosol] + Phosphate [cytosol] + H+ [cytosol] + gly-asp-L [cytosol] | several | 3.6.3.23 | PRU_RS12950 | -
rxn05201_c0: Hypoxanthine ion-coupled transport | H+ [extracellular space] + HYXN [extracellular space] <=> H+ [cytosol] + HYXN [cytosol] | several | - | PRU_RS12215 and PRU_RS04330 | -
rxn05538_c0: Dipeptide transport via ABC system (gly-pro-L) | H2O [cytosol] + ATP [cytosol] + gly-pro-L [extracellular space] => ADP [cytosol] + Phosphate [cytosol] + H+ [cytosol] + gly-pro-L [cytosol] | several | 3.A.1.5.- | PRU_RS12950 | -
rxn05651_c0: sulfate transport in via proton symport | Sulfate [extracellular space] + H+ [extracellular space] <=> Sulfate [cytosol] + H+ [cytosol] | several | 2.A.53.-.- | PRU_RS08565 and PRU_RS12385 | -
rxn12849_c0: Gly-Leu ABC transporters | H2O [cytosol] + ATP [cytosol] + Gly-Leu [extracellular space] => ADP [cytosol] + Phosphate [cytosol] + H+ [cytosol] + Gly-Leu [cytosol] | several | 3.A.1.5.- | PRU_RS12950 | -
rxn05468_c0: O2 transport via diffusion | O2 [extracellular space] <=> O2 [cytosol] | several | - | - | -
rxn05187_c0: Vitamin ABC transport | H2O [cytosol] + ATP [cytosol] + Vitamin B12 [extracellular space] => ADP [cytosol] + Phosphate [cytosol] + H+ [cytosol] + Vitamin B12 [cytosol] | several | - | PRU_RS12895 and PRU_RS05675 and PRU_RS13185 and PRU_RS05680 | -
rxn05534_c0: Dipeptide transport via ABC system (gly-glu) | H2O [cytosol] + ATP [cytosol] + gly-glu-L [extracellular space] => ADP [cytosol] + Phosphate [cytosol] + H+ [cytosol] + gly-glu-L [cytosol] | several | - | PRU_RS12950 | -
rxn05540_c0: oligopeptide-transporting ATPase | H2O [cytosol] + ATP [cytosol] + Ala-Gln [extracellular space] => ADP [cytosol] + Phosphate [cytosol] + H+ [cytosol] + Ala-Gln [cytosol] | several | 3.6.3.23, 3.A.1.5.- | PRU_RS12950 | -
rxn05197_c0: Uracil permease | H+ [extracellular space] + Uracil [extracellular space] <=> H+ [cytosol] + Uracil [cytosol] | several | 2.A.40.-.- | PRU_RS03535 | -
rxn05536_c0: Dipeptide transport via ABC system (met-ala) | H2O [cytosol] + ATP [cytosol] + met-L-ala-L [extracellular space] => ADP [cytosol] + Phosphate [cytosol] + H+ [cytosol] + met-L-ala-L [cytosol] | several | 3.A.1.5.- | PRU_RS12950 | -
rxn05546_c0: Dipeptide transport via ABC system (gly-asn) | H2O [cytosol] + ATP [cytosol] + gly-asn-L [extracellular space] => ADP [cytosol] + Phosphate [cytosol] + H+ [cytosol] + gly-asn-L [cytosol] | several | 3.A.1.5.- | PRU_RS12950 | -
rxn05543_c0: oligopeptide-transporting ATPase | H2O [cytosol] + ATP [cytosol] + Ala-His [extracellular space] => ADP [cytosol] + Phosphate [cytosol] + H+ [cytosol] + Ala-His [cytosol] | several | 3.6.3.23, 3.A.1.5.- | PRU_RS12950 | -
rxn05467_c0: CO2 transporter via diffusion | CO2 [extracellular space] <=> CO2 [cytosol] | several | - | - | -
rxn10474_c0: cobalt transport in/out via permease (no H+) | Co2+ [extracellular space] => Co2+ [cytosol] | several | - | - | -
rxn05315_c0: ZN2t4 | Zn2+ [extracellular space] + H+ [cytosol] + K+ [cytosol] => Zn2+ [cytosol] + H+ [extracellular space] + K+ [extracellular space] | several | - | - | -
rxn10481_c0: Copper transport via ABC system | H2O [cytosol] + ATP [cytosol] + Cu2+ [extracellular space] => ADP [cytosol] + Phosphate [cytosol] + Cu2+ [cytosol] + H+ [cytosol] | several | - | PRU_RS01290 and PRU_RS03325 | -
rxn05528_c0: Copper-transporting ATPase | H2O [cytosol] + ATP [cytosol] + Cu2+ [cytosol] => ADP [cytosol] + Phosphate [cytosol] + Cu2+ [extracellular space] + H+ [cytosol] | several | 3.6.3.-, 3.6.3.4, 3.A.3.-.- | PRU_RS01290 and PRU_RS03325 | -